pairedModel_1A01_Kbase.sbml_6B07_Kbase (ashi198/FBA_analysis): Reactions with no subsystem (part 11 of 14)
Organism: an organism or community that the file does not name
2108 reactions.

- Glyceraldehyde3 phosphate + Sedoheptulose7 phosphate <=> D fructose 6 phosphate + D Erythrose4 phosphate in the cytosol_0. sedoheptulose 7 phosphate D glyceraldehyde 3 phosphate glyceronetransferase, no gene assigned. PROTEIN_ASSOCIATION:6B07.fsa_assembly.RAST.CDS.1448
- ATP + D fructose 6 phosphate => H plus + ADP + D fructose 1 6 bisphosphate in the cytosol_0. ATP D fructose 6 phosphate 1 phosphotransferase, no gene assigned. PROTEIN_ASSOCIATION:6B07.fsa_assembly.RAST.CDS.282
- H plus + Pyruvate + 2 Oxobutyrate => CO2 + 2 Aceto 2 hydroxybutanoate in the cytosol_0. pyruvate 2 oxobutanoate acetaldehydetransferase decarboxylating, no gene assigned. PROTEIN_ASSOCIATION:(6B07.fsa_assembly.RAST.CDS.539 or 6B07.fsa_assembly.RAST.CDS.537)
- H plus + R 4 Phosphopantothenoyl L cysteine => CO2 + Phosphopantetheine in the cytosol_0. N R 4 Phosphopantothenoyl L cysteine carboxy lyase, no gene assigned. PROTEIN_ASSOCIATION:6B07.fsa_assembly.RAST.CDS.1182
- ATP + Phosphopantetheine => PPi + Dephospho CoA in the cytosol_0. ATP pantetheine 4 phosphate adenylyltransferase, no gene assigned. PROTEIN_ASSOCIATION:6B07.fsa_assembly.RAST.CDS.3741
- ATP + Dephospho CoA => H plus + CoA + ADP in the cytosol_0. ATP dephospho CoA 3 phosphotransferase, no gene assigned. PROTEIN_ASSOCIATION:6B07.fsa_assembly.RAST.CDS.1176
- H plus + NADPH + L Glutamyl tRNA Glu <=> NADP + tRNA Glu + L Glutamate1 semialdehyde in the cytosol_0. L glutamate semialdehyde NADP plus oxidoreductaseL glutamyl tRNAGlu forming, no gene assigned. PROTEIN_ASSOCIATION:6B07.fsa_assembly.RAST.CDS.2817
- 5 Aminolevulinate <=> L Glutamate1 semialdehyde in the cytosol_0. S 4 Amino 5 oxopentanoate 4 5 aminomutase, no gene assigned. PROTEIN_ASSOCIATION:6B07.fsa_assembly.RAST.CDS.3645
- H plus + Adenosine + H2O => Inosine + NH3 in the cytosol_0. Adenosine aminohydrolase, no gene assigned. PROTEIN_ASSOCIATION:6B07.fsa_assembly.RAST.CDS.460
- Lipid IVA + CMP KDO <=> H plus + CMP + KDO lipid IVA in the cytosol_0. CMP 3 deoxy D manno oct 2 ulosonate lipid IVA 3 deoxy D manno oct 2 ulosonate transferase, no gene assigned. PROTEIN_ASSOCIATION:6B07.fsa_assembly.RAST.CDS.2442
- H plus + NADPH + ALCTT <=> NADP + 2 3 Dihydroxy isovalerate in the cytosol_0. 2 3 Dihydroxy 3 methylbutanoate NADP plus oxidoreductase isomerizing, no gene assigned. PROTEIN_ASSOCIATION:6B07.fsa_assembly.RAST.CDS.540
- 2 3 Dihydroxy isovalerate => H2O + 3 Methyl 2 oxobutanoate in the cytosol_0. 2 3 Dihydroxy 3 methylbutanoate hydro lyase, no gene assigned. PROTEIN_ASSOCIATION:6B07.fsa_assembly.RAST.CDS.536
- Acetyl CoA + H2O + 3 Methyl 2 oxobutanoate => H plus + CoA + 2 Isopropylmalate in the cytosol_0. acetyl CoA 3 methyl 2 oxobutanoate C acetyltransferase thioester hydrolysing carboxymethyl forming, no gene assigned. PROTEIN_ASSOCIATION:6B07.fsa_assembly.RAST.CDS.1140
- NAD + S Hydroxyoctanoyl CoA <=> H plus + NADH + 3 Oxooctanoyl CoA in the cytosol_0. S hydroxyoctanoyl CoA NAD plus oxidoreductase, no gene assigned. PROTEIN_ASSOCIATION:6B07.fsa_assembly.RAST.CDS.1312
- NADP + tetrahydrodipicolinate <=> H plus + NADPH + Dihydrodipicolinate in the cytosol_0. 2 3 4 5 Tetrahydrodipicolinate NADP plus oxidoreductase, no gene assigned. PROTEIN_ASSOCIATION:6B07.fsa_assembly.RAST.CDS.247
- Uridine + ITP <=> H plus + UMP + IDP in the cytosol_0. ITP uridine 5 phosphotransferase, no gene assigned. PROTEIN_ASSOCIATION:6B07.fsa_assembly.RAST.CDS.252
- H plus + NADH + 5 methyl trans hex 2 enoyl ACP => NAD + 5 methyl hexanoyl ACP in the cytosol_0. 5 methyl trans hex 2 enoyl ACP NAD plus oxidoreductase A specific, no gene assigned. PROTEIN_ASSOCIATION:6B07.fsa_assembly.RAST.CDS.1179
- NADP + Tetrahydrofolate <=> H plus + NADPH + Dihydrofolate in the cytosol_0. 5 6 7 8 tetrahydrofolate NADP plus oxidoreductase, no gene assigned. PROTEIN_ASSOCIATION:(6B07.fsa_assembly.RAST.CDS.33 or 6B07.fsa_assembly.RAST.CDS.470)
- H plus + NADPH + trdox <=> NADP + trdrd in the cytosol_0. NADPH oxidized thioredoxin oxidoreductase, no gene assigned. PROTEIN_ASSOCIATION:(6B07.fsa_assembly.RAST.CDS.2454 or 6B07.fsa_assembly.RAST.CDS.3395 or 6B07.fsa_assembly.RAST.CDS.1436 or 6B07.fsa_assembly.RAST.CDS.970 or 6B07.fsa_assembly.RAST.CDS.73 or 6B07.fsa_assembly.RAST.CDS.141)
- APS + trdrd => H plus + AMP + Sulfite + trdox in the cytosol_0. AMP sulfite thioredoxin disulfide oxidoreductaseadenosine 5 phosphosulfate forming, no gene assigned. PROTEIN_ASSOCIATION:6B07.fsa_assembly.RAST.CDS.68
- H plus + NADPH + 3 Ketoglutaryl ACP methyl ester <=> NADP + 3 Hydroxyglutaryl ACP methyl ester in the cytosol_0. 3 oxo glutaryl acp methyl ester reductase, no gene assigned. PROTEIN_ASSOCIATION:6B07.fsa_assembly.RAST.CDS.791
- 3 Hydroxyglutaryl ACP methyl ester => H2O + Enoylglutaryl ACP methyl esters in the cytosol_0. RXN 11477c, no gene assigned. PROTEIN_ASSOCIATION:(6B07.fsa_assembly.RAST.CDS.786 or 6B07.fsa_assembly.RAST.CDS.1087)
- H plus + NADPH + Enoylglutaryl ACP methyl esters <=> NADP + Glutaryl ACP methyl esters in the cytosol_0. RXN 11478c, no gene assigned. PROTEIN_ASSOCIATION:6B07.fsa_assembly.RAST.CDS.1179
- Malonyl acyl carrierprotein + Glutaryl ACP methyl esters => CO2 + ACP + 3 Ketopimeloyl ACP methyl esters in the cytosol_0. RXN 11479c, no gene assigned. PROTEIN_ASSOCIATION:6B07.fsa_assembly.RAST.CDS.1086
- H plus + NADPH + 3 Ketopimeloyl ACP methyl esters <=> NADP + 3 hydroxypimeloyl ACP methyl esters in the cytosol_0. 3 oxo pimeloyl acp methyl ester reductase, no gene assigned. PROTEIN_ASSOCIATION:6B07.fsa_assembly.RAST.CDS.791
- 3 hydroxypimeloyl ACP methyl esters => H2O + Enoylpimeloyl ACP methyl esters in the cytosol_0. RXN 11481c, no gene assigned. PROTEIN_ASSOCIATION:(6B07.fsa_assembly.RAST.CDS.1087 or 6B07.fsa_assembly.RAST.CDS.786)
- H plus + NADPH + Enoylpimeloyl ACP methyl esters <=> NADP + Pimelyl acyl carrier protein methyl ester in the cytosol_0. RXN 11482c, no gene assigned. PROTEIN_ASSOCIATION:6B07.fsa_assembly.RAST.CDS.1179
- H2O + Precursor Z + 2 Thiocarboxylated MPT synthases <=> 4 H plus + Molybdopterin + 2 Thi S in the cytosol_0. rxn41896, no gene assigned. PROTEIN_ASSOCIATION:6B07.fsa_assembly.RAST.CDS.217
- Pyruvate + L Aspartate4 semialdehyde <=> H plus + H2O + 2S 4S 4 Hydroxy 2 3 4 5 tetrahydrodipicolinate in the cytosol_0. L aspartate 4 semialdehyde hydro lyase adding pyruvate and cyclizing 2S 4S 4 hydroxy 2 3 4 5 tetrahydrodipicolinate forming, no gene assigned. PROTEIN_ASSOCIATION:6B07.fsa_assembly.RAST.CDS.1185
- NADP + H2O + tetrahydrodipicolinate <=> H plus + NADPH + 2S 4S 4 Hydroxy 2 3 4 5 tetrahydrodipicolinate in the cytosol_0. 2 3 4 5 tetrahydrodipicolinate NADP plus 4 oxidoreductase, no gene assigned. PROTEIN_ASSOCIATION:6B07.fsa_assembly.RAST.CDS.247
- H plus + H2O + 4 Amino 5 aminomethyl 2 methylpyrimidine <=> NH3 + Toxopyrimidine in the cytosol_0. 4 amino 5 aminomethyl 2 methylpyrimidine aminohydrolase, no gene assigned. PROTEIN_ASSOCIATION:6B07.fsa_assembly.RAST.CDS.872
- ATP + Toxopyrimidine => H plus + ADP + 4 Amino 5 phosphomethyl 2 methylpyrimidine in the cytosol_0. ATP 4 amino 5 hydroxymethyl 2 methylpyrimidine 5 phosphotransferase, no gene assigned. PROTEIN_ASSOCIATION:6B07.fsa_assembly.RAST.CDS.871
- H plus + Molybdate + Adenylated molybdopterin => AMP + H2O + Molybdoenzyme molybdenum cofactor in the cytosol_0. adenylyl molybdopterin molybdate molybdate transferase AMP forming, no gene assigned. PROTEIN_ASSOCIATION:6B07.fsa_assembly.RAST.CDS.223
- GTP + Molybdoenzyme molybdenum cofactor <=> PPi + MGD in the cytosol_0. MobA, no gene assigned. PROTEIN_ASSOCIATION:6B07.fsa_assembly.RAST.CDS.220
- H plus + Molybdopterin + Molybdoenzyme molybdenum cofactor <=> H2O + bismolybdenum cofactor in the cytosol_0. rxn41683, no gene assigned. PROTEIN_ASSOCIATION:6B07.fsa_assembly.RAST.CDS.220
- 2 GTP + bismolybdenum cofactor <=> 2 PPi + MoDtpp mGDP2 in the cytosol_0. rxn44539, no gene assigned. PROTEIN_ASSOCIATION:6B07.fsa_assembly.RAST.CDS.220
- H plus + 2 H2O + 2 2R 5Z 2 Carboxy 4 methylthiazol 52H ylideneethyl phosphate + Thi S => 1 deoxy D xylulose5 phosphate + Iminoglycine + Thiocarboxyadenylated ThiS Proteins in the cytosol_0. thiazole synthase, no gene assigned. PROTEIN_ASSOCIATION:6B07.fsa_assembly.RAST.CDS.1031
- H plus + H2O + 2 5 diamino 6 ribitylamino 43H pyrimidinone 5 phosphate => NH3 + 5 Amino 6 5 phosphoribitylaminouracil in the cytosol_0. 2 5 diamino 6 ribitylamino 43H pyrimidinone 5 phosphate deaminase, no gene assigned. PROTEIN_ASSOCIATION:6B07.fsa_assembly.RAST.CDS.1203
- H plus + L Alanine + Pimelyl acyl carrier protein => CO2 + ACP + 8 Amino 7 oxononanoate in the cytosol_0. RXN 11484c, no gene assigned. PROTEIN_ASSOCIATION:6B07.fsa_assembly.RAST.CDS.3279
- NAD + H2O + tetrahydrodipicolinate <=> H plus + NADH + 2S 4S 4 Hydroxy 2 3 4 5 tetrahydrodipicolinate in the cytosol_0. 2 3 4 5 tetrahydrodipicolinate NAD plus 4 oxidoreductase, no gene assigned. PROTEIN_ASSOCIATION:6B07.fsa_assembly.RAST.CDS.247
- 4 H plus + dTDP rhamnose + kdo phospho heptosyl phospho heptosyl heptosyl kdo2 lipidA => dTDP + inner core oligosaccharide lipid A in the cytosol_0. rhamnosyltransferase I LPS core biosynthesis, no gene assigned. PROTEIN_ASSOCIATION:Unknown
- ATP + dTDP <=> ADP + TTP in the cytosol_0. ATP dTDP phosphotransferase, no gene assigned. PROTEIN_ASSOCIATION:6B07.fsa_assembly.RAST.CDS.233
- NAD + TTP => H plus + NADP + dTDP in the cytosol_0. NAD kinase dTTP, no gene assigned. PROTEIN_ASSOCIATION:6B07.fsa_assembly.RAST.CDS.2317
- H plus + NADPH + O2 + 2 Octaprenyl 3 methyl 6 methoxy 1 4 benzoquinone => NADP + H2O + 2 Octaprenyl 3 methyl 5 hydroxy 6 methoxy 1 4 benzoquinone in the cytosol_0. 2 Octaprenyl 3 methyl 6 methoxy 1 4 benzoquinone NADPH2 oxygen oxidoreductase, no gene assigned. PROTEIN_ASSOCIATION:Unknown
- S Adenosyl L methionine + 2 Octaprenyl 3 methyl 5 hydroxy 6 methoxy 1 4 benzoquinone => H plus + Ubiquinone 8 + S Adenosyl homocysteine in the cytosol_0. R05614, no gene assigned. PROTEIN_ASSOCIATION:Unknown
- H plus + 3 Octaprenyl 4 hydroxybenzoate => CO2 + 2 Octaprenylphenol in the cytosol_0. 3 octaprenyl 4 hydroxybenzoate carboxy lyase, no gene assigned. PROTEIN_ASSOCIATION:Unknown
- O2 + 2 2 Octaprenylphenol => 2 2 Octaprenyl 6 hydroxyphenol in the cytosol_0. 2 octaprenylphenol hydroxylase, no gene assigned. PROTEIN_ASSOCIATION:Unknown
- S Adenosyl L methionine + 2 Octaprenyl 6 hydroxyphenol => H plus + S Adenosyl homocysteine + 2 Octaprenyl 6 methoxyphenol in the cytosol_0. S adenosyl L methionine 3 all trans octaprenylbenzene 1 2 diol 2 O methyltransferase, no gene assigned. PROTEIN_ASSOCIATION:Unknown
- H plus + ATP + dTMP => ADP + dTDP in the cytosol_0. ATP dTMP phosphotransferase, no gene assigned. PROTEIN_ASSOCIATION:Unknown
- O2 + 2 Octaprenyl 6 methoxyphenol => H2O + 2 Octaprenyl 6 methoxy 1 4 benzoquinone in the cytosol_0. 2 octaprenyl 6 methoxyphenol hydroxylase, no gene assigned. PROTEIN_ASSOCIATION:Unknown
- S Adenosyl L methionine + 2 Octaprenyl 6 methoxy 1 4 benzoquinone => H plus + S Adenosyl homocysteine + 2 Octaprenyl 3 methyl 6 methoxy 1 4 benzoquinone in the cytosol_0. 6B07_Kbase.sbml_R_rxn03397_c0, no gene assigned. PROTEIN_ASSOCIATION:6B07.fsa_assembly.RAST.CDS.155
- TTP + Glucose 1 phosphate => PPi + dTDPglucose in the cytosol_0. dTTP alpha D glucose 1 phosphate thymidylyltransferase, no gene assigned. PROTEIN_ASSOCIATION:6B07.fsa_assembly.RAST.CDS.2948
- dTDPglucose => H2O + dTDP 4 oxo 6 deoxy D glucose in the cytosol_0. dTDPglucose 4 6 hydro lyase, no gene assigned. PROTEIN_ASSOCIATION:(6B07.fsa_assembly.RAST.CDS.2949 or 6B07.fsa_assembly.RAST.CDS.314)
- dTDP 4 oxo 6 deoxy D glucose <=> dTDP 4 oxo L rhamnose in the cytosol_0. dTDP 4 dehydro 6 deoxy D glucose 3 5 epimerase, no gene assigned. PROTEIN_ASSOCIATION:6B07.fsa_assembly.RAST.CDS.2947
- Cytidine + TTP => H plus + CMP + dTDP in the cytosol_0. dTTP cytidine 5 phosphotransferase, no gene assigned. PROTEIN_ASSOCIATION:6B07.fsa_assembly.RAST.CDS.252
- H2O + TTP => PPi + 2 H plus + dTMP in the cytosol_0. RXN0 5107c, no gene assigned. PROTEIN_ASSOCIATION:6B07.fsa_assembly.RAST.CDS.1814
- H2O + dTMP => Phosphate + Thymidine in the cytosol_0. Thymidylate 5 phosphohydrolase, no gene assigned. PROTEIN_ASSOCIATION:((6B07.fsa_assembly.RAST.CDS.1188 or 6B07.fsa_assembly.RAST.CDS.1187) or 6B07.fsa_assembly.RAST.CDS.3489 or 6B07.fsa_assembly.RAST.CDS.3910)
- ATP + Thymidine => H plus + ADP + dTMP in the cytosol_0. ATP thymidine 5 phosphotransferase, no gene assigned. PROTEIN_ASSOCIATION:6B07.fsa_assembly.RAST.CDS.3097
- UDP glucose + inner core oligosaccharide lipid A => 4 H plus + UDP + glucosyl inner core oligosaccharide lipid A in the cytosol_0. glucosyltransferase I LPS core synthesis, no gene assigned. PROTEIN_ASSOCIATION:Unknown
- UDP glucose + glucosyl inner core oligosaccharide lipid A => UDP + galactosyl glucosyl inner core oligosaccharide lipid A in the cytosol_0. galactosyltransferase I LPS core synthesis, no gene assigned. PROTEIN_ASSOCIATION:Unknown
- UDP glucose + galactosyl glucosyl inner core oligosaccharide lipid A => UDP + glucosyl galactosyl glucosyl inner core oligosaccharide lipid A in the cytosol_0. glucosyltransferase II LPS core synthesis, no gene assigned. PROTEIN_ASSOCIATION:Unknown
- UDP glucose + glucosyl galactosyl glucosyl inner core oligosaccharide lipid A => UDP + glucosyl glucosyl galactosyl glucosyl inner core oligosaccharide lipid A in the cytosol_0. glucosyltransferase III LPS core synthesis, no gene assigned. PROTEIN_ASSOCIATION:Unknown
- ADP L glycero D manno heptose + glucosyl glucosyl galactosyl glucosyl inner core oligosaccharide lipid A => ADP + core oligosaccharide lipid A in the cytosol_0. heptosyltransferase IV LPS core synthesis, no gene assigned. PROTEIN_ASSOCIATION:Unknown
- Molybdopterin + 2 MPT Synthases => H2O + Precursor Z + 2 Thiocarboxylated MPT synthases in the cytosol_0. thiocarboxylated molybdopterin synthase cyclic pyranopterin monophosphate sulfurtransferase, no gene assigned. PROTEIN_ASSOCIATION:6B07.fsa_assembly.RAST.CDS.217
- H2O + 8S 3 8 cyclo 7 8 dihydroguanosine 5 triphosphate <=> PPi + Precursor Z in the cytosol_0. rxn45996, no gene assigned. PROTEIN_ASSOCIATION:6B07.fsa_assembly.RAST.CDS.219
- H2O + trdox + Peptide L methionine <=> trdrd + Peptide L methionine R S oxide in the cytosol_0. peptide methionine thioredoxin disulfide S oxidoreductase, no gene assigned. PROTEIN_ASSOCIATION:(6B07.fsa_assembly.RAST.CDS.3883 or 6B07.fsa_assembly.RAST.CDS.3493)
- ADP + trdrd => H2O + dADP + trdox in the cytosol_0. 2 Deoxyadenosine 5 diphosphate oxidized thioredoxin 2 oxidoreductase, no gene assigned. PROTEIN_ASSOCIATION:((6B07.fsa_assembly.RAST.CDS.1556 or 6B07.fsa_assembly.RAST.CDS.2776) or (6B07.fsa_assembly.RAST.CDS.1555 or 6B07.fsa_assembly.RAST.CDS.2775))
- trdrd + 3 phosphoadenylylsulfate => H plus + Sulfite + trdox + Adenosine 3 5 bisphosphate in the cytosol_0. adenosine 3 5 bisphosphate sulfite oxidized thioredoxin oxidoreductase 3 phosphoadenosine 5 phosphosulfate forming, no gene assigned. PROTEIN_ASSOCIATION:(6B07.fsa_assembly.RAST.CDS.68 or (6B07.fsa_assembly.RAST.CDS.2537 or 6B07.fsa_assembly.RAST.CDS.518 or 6B07.fsa_assembly.RAST.CDS.3214))
- H2O + Adenosine 3 5 bisphosphate => AMP + Phosphate in the cytosol_0. Adenosine 3 5 bisphosphate 3 phosphohydrolase, no gene assigned. PROTEIN_ASSOCIATION:Unknown
- GDP + trdrd => H2O + trdox + dGDP in the cytosol_0. 2 Deoxyguanosine 5 diphosphate oxidized thioredoxin 2 oxidoreductase, no gene assigned. PROTEIN_ASSOCIATION:((6B07.fsa_assembly.RAST.CDS.1556 or 6B07.fsa_assembly.RAST.CDS.2776) or (6B07.fsa_assembly.RAST.CDS.2775 or 6B07.fsa_assembly.RAST.CDS.1555) or (6B07.fsa_assembly.RAST.CDS.518 or 6B07.fsa_assembly.RAST.CDS.2537 or 6B07.fsa_assembly.RAST.CDS.3214))
- H2O2 + trdrd => 2 H2O + trdox in the cytosol_0. hydrogen peroxide reductase thioredoxin, no gene assigned. PROTEIN_ASSOCIATION:6B07.fsa_assembly.RAST.CDS.450
- UDP + trdrd => H2O + trdox + dUDP in the cytosol_0. 2 Deoxyuridine 5 diphosphate oxidized thioredoxin 2 oxidoreductase, no gene assigned. PROTEIN_ASSOCIATION:((6B07.fsa_assembly.RAST.CDS.1556 or 6B07.fsa_assembly.RAST.CDS.2776) or (6B07.fsa_assembly.RAST.CDS.2775 or 6B07.fsa_assembly.RAST.CDS.1555))
- ATP + dUDP <=> ADP + dUTP in the cytosol_0. ATP dUDP phosphotransferase, no gene assigned. PROTEIN_ASSOCIATION:6B07.fsa_assembly.RAST.CDS.233
- H2O + dUTP => PPi + 2 H plus + dUMP in the cytosol_0. dUTP nucleotidohydrolase, no gene assigned. PROTEIN_ASSOCIATION:6B07.fsa_assembly.RAST.CDS.2897
- 5 10 Methylenetetrahydrofolate + dUMP => dTMP + Dihydrofolate in the cytosol_0. 5 10 Methylenetetrahydrofolate dUMP C methyltransferase, no gene assigned. PROTEIN_ASSOCIATION:6B07.fsa_assembly.RAST.CDS.39
- ATP + IDP <=> ADP + ITP in the cytosol_0. ATP IDP phosphotransferase, no gene assigned. PROTEIN_ASSOCIATION:6B07.fsa_assembly.RAST.CDS.233
- H2O + ITP => PPi + 2 H plus + IMP in the cytosol_0. Inosine 5 triphosphate pyrophosphohydrolase, no gene assigned. PROTEIN_ASSOCIATION:6B07.fsa_assembly.RAST.CDS.1249
- IMP + H2O => Phosphate + Inosine in the cytosol_0. Inosine 5 monophosphate phosphohydrolase, no gene assigned. PROTEIN_ASSOCIATION:((6B07.fsa_assembly.RAST.CDS.1187 or 6B07.fsa_assembly.RAST.CDS.1188) or 6B07.fsa_assembly.RAST.CDS.3489 or 6B07.fsa_assembly.RAST.CDS.3910)
- IMP + H2O <=> FAICAR in the cytosol_0. IMP 1 2 hydrolase decyclizing, no gene assigned. PROTEIN_ASSOCIATION:6B07.fsa_assembly.RAST.CDS.3500
- Undecaprenylphosphate + UDPMurAcoyl L Ala D gamma Glu L Lys D Ala D Ala <=> UMP + MurAcoyl L Ala D gamma Glu L Lys D Ala D Ala diphospho undecaprenol in the cytosol_0. UDPMurAcoyl L Ala D gamma Glu L Lys D Ala D Ala undecaprenyl phosphate phospho N acetylmuramoyl pentapeptide transferase, no gene assigned. PROTEIN_ASSOCIATION:6B07.fsa_assembly.RAST.CDS.129
- H2O + UMP => Phosphate + Uridine in the cytosol_0. Uridine 5 monophosphate phosphohydrolase, no gene assigned. PROTEIN_ASSOCIATION:((6B07.fsa_assembly.RAST.CDS.1187 or 6B07.fsa_assembly.RAST.CDS.1188) or 6B07.fsa_assembly.RAST.CDS.3489 or 6B07.fsa_assembly.RAST.CDS.3910)
- Uridine + UTP => H plus + UDP + UMP in the cytosol_0. UTP uridine 5 phosphotransferase, no gene assigned. PROTEIN_ASSOCIATION:6B07.fsa_assembly.RAST.CDS.252
- Undecaprenylphosphate + UDP N acetylmuramoyl L alanyl D glutamyl 6 carboxy L lysyl D alanyl D alanine <=> Undecaprenyl diphospho N acetylmuramoyl L alanyl D glutamyl meso 2 6 diaminopimeloyl D alanyl D alanine + UMP in the cytosol_0. UDP N acetylmuramoyl L alanyl gamma D glutamyl meso 2 6 diaminopimeloyl D alanyl D alanine undecaprenyl phosphate phospho N acetylmuramoyl pentapeptide transferase, no gene assigned. PROTEIN_ASSOCIATION:6B07.fsa_assembly.RAST.CDS.129
- UDP N acetylglucosamine + Undecaprenyl diphospho N acetylmuramoyl L alanyl D glutamyl meso 2 6 diaminopimeloyl D alanyl D alanine <=> UDP + Undecaprenyl diphospho N acetylmuramoyl N acetylglucosamine L ala D glu meso 2 6 diaminopimeloyl D ala D ala in the cytosol_0. UDP N acetyl D glucosamine undecaprenyl diphospho N acetylmuramoyl L alanyl gamma D glutamyl meso 2 6 diaminopimeloyl D alanyl D alanine 4 beta N acetylglucosaminlytransferase, no gene assigned. PROTEIN_ASSOCIATION:6B07.fsa_assembly.RAST.CDS.132
- Undecaprenyl diphospho N acetylmuramoyl N acetylglucosamine L ala D glu meso 2 6 diaminopimeloyl D ala D ala + Peptidoglycan polymer n 1 subunits <=> Bactoprenyl diphosphate + Peptidoglycan polymer n subunits in the cytosol_0. Peptidoglycan subunit synthesis, no gene assigned. PROTEIN_ASSOCIATION:6B07.fsa_assembly.RAST.CDS.3801
- H2O + Bactoprenyl diphosphate => 2 H plus + Phosphate + Undecaprenylphosphate in the cytosol_0. undecaprenyl diphosphate phosphohydrolase, no gene assigned. PROTEIN_ASSOCIATION:6B07.fsa_assembly.RAST.CDS.3340
- GTP + Uridine => H plus + GDP + UMP in the cytosol_0. GTP uridine 5 phosphotransferase, no gene assigned. PROTEIN_ASSOCIATION:6B07.fsa_assembly.RAST.CDS.252
- ATP + Uridine => H plus + ADP + UMP in the cytosol_0. ATP uridine 5 phosphotransferase, no gene assigned. PROTEIN_ASSOCIATION:6B07.fsa_assembly.RAST.CDS.252
- UDP N acetylglucosamine + MurAcoyl L Ala D gamma Glu L Lys D Ala D Ala diphospho undecaprenol <=> UDP + Undecaprenyl diphospho N acetylmuramoyl N acetylglucosamine L alanyl gamma D glutamyl L lysyl D alanyl D alanine in the cytosol_0. UDP N acetyl D glucosamine N acetyl alpha D muramyloyl L Ala gamma D Glu L Lys D Ala D Ala diphosphoundecaprenol 4 beta N acetylglucosaminlytransferase, no gene assigned. PROTEIN_ASSOCIATION:6B07.fsa_assembly.RAST.CDS.132
- Acetyl CoA + Hexanoyl CoA <=> CoA + 3 Oxooctanoyl CoA in the cytosol_0. Hexanoyl CoA acetyl CoA C acyltransferase, no gene assigned. PROTEIN_ASSOCIATION:6B07.fsa_assembly.RAST.CDS.1313
- 2 Isopropylmalate <=> H2O + 2 Isopropylmaleate in the cytosol_0. 2 Isopropylmalate hydro lyase, no gene assigned. PROTEIN_ASSOCIATION:(6B07.fsa_assembly.RAST.CDS.551 or (6B07.fsa_assembly.RAST.CDS.551 and 6B07.fsa_assembly.RAST.CDS.552) or 6B07.fsa_assembly.RAST.CDS.552)
- 3 Isopropylmalate <=> H2O + 2 Isopropylmaleate in the cytosol_0. 3 Isopropylmalate hydro lyase, no gene assigned. PROTEIN_ASSOCIATION:(6B07.fsa_assembly.RAST.CDS.551 or (6B07.fsa_assembly.RAST.CDS.551 and 6B07.fsa_assembly.RAST.CDS.552) or 6B07.fsa_assembly.RAST.CDS.552)
- H2O + D fructose 1 6 bisphosphate => Phosphate + D fructose 6 phosphate in the cytosol_0. D Fructose 1 6 bisphosphate 1 phosphohydrolase, no gene assigned. PROTEIN_ASSOCIATION:6B07.fsa_assembly.RAST.CDS.2617
- beta D Glucose 6 phosphate <=> D fructose 6 phosphate in the cytosol_0. beta D Glucose 6 phosphate ketol isomerase, no gene assigned. PROTEIN_ASSOCIATION:6B07.fsa_assembly.RAST.CDS.3240
- D fructose 6 phosphate + Glyceraldehyde3 phosphate <=> D Xylulose5 phosphate + D Erythrose4 phosphate in the cytosol_0. D Fructose 6 phosphate D glyceraldehyde 3 phosphate glycolaldehyde transferase, no gene assigned. PROTEIN_ASSOCIATION:6B07.fsa_assembly.RAST.CDS.1449
- D Ribulose5 phosphate <=> D Xylulose5 phosphate in the cytosol_0. D Ribulose 5 phosphate 3 epimerase, no gene assigned. PROTEIN_ASSOCIATION:6B07.fsa_assembly.RAST.CDS.142
- Glyceraldehyde3 phosphate + Sedoheptulose7 phosphate <=> D Xylulose5 phosphate + ribose 5 phosphate in the cytosol_0. Sedoheptulose 7 phosphate D glyceraldehyde 3 phosphate glycolaldehyde transferase, no gene assigned. PROTEIN_ASSOCIATION:6B07.fsa_assembly.RAST.CDS.1449
- ribose 5 phosphate <=> D Ribulose5 phosphate in the cytosol_0. D ribose 5 phosphate aldose ketose isomerase, no gene assigned. PROTEIN_ASSOCIATION:(6B07.fsa_assembly.RAST.CDS.1450 or 6B07.fsa_assembly.RAST.CDS.2986)
- D Ribulose5 phosphate => H plus + Formate + 3 4 dihydroxy 2 butanone4 phosphate in the cytosol_0. D ribulose 5 phosphate formate lyase L 3 4 dihydroxybutan 2 one 4 phosphate forming, no gene assigned. PROTEIN_ASSOCIATION:6B07.fsa_assembly.RAST.CDS.511
- D Arabinose5 phosphate <=> D Ribulose5 phosphate in the cytosol_0. D arabinose 5 phosphate aldose ketose isomerase, no gene assigned. PROTEIN_ASSOCIATION:6B07.fsa_assembly.RAST.CDS.1763
- D glucose 6 phosphate <=> D fructose 6 phosphate in the cytosol_0. D glucose 6 phosphate aldose ketose isomerase, no gene assigned. PROTEIN_ASSOCIATION:6B07.fsa_assembly.RAST.CDS.3240
- D mannose 6 phosphate <=> D fructose 6 phosphate in the cytosol_0. D mannose 6 phosphate aldose ketose isomerase, no gene assigned. PROTEIN_ASSOCIATION:(6B07.fsa_assembly.RAST.CDS.3601 or 6B07.fsa_assembly.RAST.CDS.3795)
- L Serine + indol => H2O + L Tryptophan in the cytosol_0. L serine hydro lyase adding indole L tryptophan forming, no gene assigned. PROTEIN_ASSOCIATION:(6B07.fsa_assembly.RAST.CDS.3754 and 6B07.fsa_assembly.RAST.CDS.3753)
- O2 + L Tryptophan => N Formylkynurenine in the cytosol_0. L tryptophan oxygen 2 3 oxidoreductase decyclizing, no gene assigned. PROTEIN_ASSOCIATION:6B07.fsa_assembly.RAST.CDS.3238
- L Serine + Indoleglycerol phosphate => H2O + Glyceraldehyde3 phosphate + L Tryptophan in the cytosol_0. L serine hydro lyase adding 1 C indol 3 ylglycerol 3 phosphate L tryptophan and glyceraldehyde 3 phosphate forming, no gene assigned. PROTEIN_ASSOCIATION:(6B07.fsa_assembly.RAST.CDS.3754 and 6B07.fsa_assembly.RAST.CDS.3753)
- ATP + L Glutamate + Tetrahydrofolate => H plus + ADP + Phosphate + THF L glutamate in the cytosol_0. Tetrahydrofolate L glutamate gamma ligase ADP forming, no gene assigned. PROTEIN_ASSOCIATION:6B07.fsa_assembly.RAST.CDS.8
- 2 Oxoglutarate + 4 Phosphonooxy threonine <=> L Glutamate + 2 Oxo 3 hydroxy 4 phosphobutanoate in the cytosol_0. O Phospho 4 hydroxy L threonine 2 oxoglutarate aminotransferase, no gene assigned. PROTEIN_ASSOCIATION:6B07.fsa_assembly.RAST.CDS.752
- L Glutamate + N Succinyl L 2 amino 6 oxopimelate => 2 Oxoglutarate + N Succinyl L 2 6 diaminopimelate in the cytosol_0. N Succinyl L 2 6 diaminoheptanedioate 2 oxoglutarate amino transferase, no gene assigned. PROTEIN_ASSOCIATION:Unknown
- NAD + H2O + L Glutamate5 semialdehyde => 2 H plus + NADH + L Glutamate in the cytosol_0. L Glutamate 5 semialdehyde NAD plus oxidoreductase, no gene assigned. PROTEIN_ASSOCIATION:6B07.fsa_assembly.RAST.CDS.163
- H2O + GMP => Phosphate + Guanosine in the cytosol_0. Guanosine 5 monophosphate phosphohydrolase, no gene assigned. PROTEIN_ASSOCIATION:((6B07.fsa_assembly.RAST.CDS.1187 or 6B07.fsa_assembly.RAST.CDS.1188) or 6B07.fsa_assembly.RAST.CDS.3489 or 6B07.fsa_assembly.RAST.CDS.3910)
- Phosphate + Deoxyguanosine <=> Guanine + deoxyribose 1 phosphate in the cytosol_0. Deoxyguanosine orthophosphate ribosyltransferase, no gene assigned. PROTEIN_ASSOCIATION:(6B07.fsa_assembly.RAST.CDS.3470 or 6B07.fsa_assembly.RAST.CDS.1098)
- Phosphate + Deoxyadenosine <=> Adenine + deoxyribose 1 phosphate in the cytosol_0. Deoxyadenosine orthophosphate ribosyltransferase, no gene assigned. PROTEIN_ASSOCIATION:(6B07.fsa_assembly.RAST.CDS.3470 or 6B07.fsa_assembly.RAST.CDS.1098)
- PRPP + Adenine => PPi + H plus + AMP in the cytosol_0. AMP diphosphate phospho D ribosyltransferase, no gene assigned. PROTEIN_ASSOCIATION:6B07.fsa_assembly.RAST.CDS.1929
- Adenosine + Phosphate <=> Ribose 1 phosphate + Adenine in the cytosol_0. Adenosine phosphate alpha D ribosyltransferase, no gene assigned. PROTEIN_ASSOCIATION:(6B07.fsa_assembly.RAST.CDS.3470 or 6B07.fsa_assembly.RAST.CDS.1098)
- Phosphate + Xanthosine <=> Ribose 1 phosphate + XAN in the cytosol_0. Xanthosine orthophosphate ribosyltransferase, no gene assigned. PROTEIN_ASSOCIATION:(6B07.fsa_assembly.RAST.CDS.3470 or 6B07.fsa_assembly.RAST.CDS.1098)
- ATP + H2O + L Glutamine + N Formyl GAR => H plus + ADP + Phosphate + L Glutamate + 5 Phosphoribosylformylglycinamidine in the cytosol_0. 5 Phosphoribosylformylglycinamide L glutamine amido ligase ADP forming, no gene assigned. PROTEIN_ASSOCIATION:(6B07.fsa_assembly.RAST.CDS.1308 and 6B07.fsa_assembly.RAST.CDS.1308)
- ATP + 5 Phosphoribosylformylglycinamidine => H plus + ADP + Phosphate + AIR in the cytosol_0. 2 Formamido N1 5 phosphoribosylacetamidine cyclo ligase ADP forming, no gene assigned. PROTEIN_ASSOCIATION:6B07.fsa_assembly.RAST.CDS.1922
- ATP + H2CO3 + AIR => H plus + ADP + Phosphate + 5 phosphoribosyl 5 carboxyaminoimidazole in the cytosol_0. 5 amino 1 5 phospho D ribosylimidazole carbon dioxide ligase ADP forming, no gene assigned. PROTEIN_ASSOCIATION:6B07.fsa_assembly.RAST.CDS.2299
- 5 phosphoribosyl 5 carboxyaminoimidazole <=> 5 Phosphoribosyl 4 carboxy 5 aminoimidazole in the cytosol_0. 5 carboxyamino 1 5 phospho D ribosylimidazole carboxymutase, no gene assigned. PROTEIN_ASSOCIATION:6B07.fsa_assembly.RAST.CDS.2300
- ATP + L Aspartate + 5 Phosphoribosyl 4 carboxy 5 aminoimidazole => H plus + ADP + Phosphate + SAICAR in the cytosol_0. 1 5 Phosphoribosyl 5 amino 4 carboxyimidazole L aspartate ligase ADP forming, no gene assigned. PROTEIN_ASSOCIATION:6B07.fsa_assembly.RAST.CDS.386
- ATP + meso 2 6 Diaminopimelate + UDP N acetylmuramoyl L alanyl D glutamate => H plus + ADP + Phosphate + UDP N acetylmuramoyl L alanyl D gamma glutamyl meso 2 6 diaminopimelate in the cytosol_0. UDP N acetylmuramoyl L alanyl D glutamate L meso 2 6 diaminoheptanedioate gamma ligase ADP forming, no gene assigned. PROTEIN_ASSOCIATION:6B07.fsa_assembly.RAST.CDS.128
- ATP + UDP N acetylmuramoyl L alanyl D gamma glutamyl meso 2 6 diaminopimelate + Ala => H plus + ADP + Phosphate + UDP N acetylmuramoyl L alanyl D glutamyl 6 carboxy L lysyl D alanyl D alanine in the cytosol_0. UDP N acetylmuramoyl L alanyl D glutamyl meso 2 6 diaminoheptanedioate D alanyl D alanine ligaseADP forming, no gene assigned. PROTEIN_ASSOCIATION:6B07.fsa_assembly.RAST.CDS.18
- H2O + two disacharide linked murein units pentapeptide crosslinked tetrapeptide A2pm D ala middle of chain <=> two disacharide linked murein units tetrapeptide corsslinked tetrapeptide A2pm D ala middle of chain + D Alanine in the cytosol_0. murein D D carboxypeptidase murein5px4p periplasm, no gene assigned. PROTEIN_ASSOCIATION:(6B07.fsa_assembly.RAST.CDS.1421 or 6B07.fsa_assembly.RAST.CDS.1041 or 6B07.fsa_assembly.RAST.CDS.3677)
- H2O + two disacharide linked murein units tetrapeptide corsslinked tetrapeptide A2pm D ala middle of chain <=> two linked disacharide tetrapeptide murein units uncrosslinked middle of chain in the cytosol_0. murein D D endopeptidase murein4px4p periplasm, no gene assigned. PROTEIN_ASSOCIATION:(6B07.fsa_assembly.RAST.CDS.3677 or 6B07.fsa_assembly.RAST.CDS.1421 or 6B07.fsa_assembly.RAST.CDS.1041)
- H2O + Ala His <=> L Alanine + L Histidine in the cytosol_0. RXN0 6978c, no gene assigned. PROTEIN_ASSOCIATION:((6B07.fsa_assembly.RAST.CDS.3671 or 6B07.fsa_assembly.RAST.CDS.475) or 6B07.fsa_assembly.RAST.CDS.254 or 6B07.fsa_assembly.RAST.CDS.1857)
- L Histidine => NH3 + Urocanate in the cytosol_0. L histidine ammonia lyase urocanate forming, no gene assigned. PROTEIN_ASSOCIATION:6B07.fsa_assembly.RAST.CDS.2500
- L Aspartate <=> D Aspartate in the cytosol_0. aspartate racemase, no gene assigned. PROTEIN_ASSOCIATION:(6B07.fsa_assembly.RAST.CDS.964 or 6B07.fsa_assembly.RAST.CDS.636)
- NAD + L Aspartate => 2 H plus + NADH + Iminoaspartate in the cytosol_0. L aspartate NAD plus oxidoreductase deaminating, no gene assigned. PROTEIN_ASSOCIATION:6B07.fsa_assembly.RAST.CDS.638
- L Aspartate + Carbamoylphosphate => H plus + Phosphate + N Carbamoyl L aspartate in the cytosol_0. carbamoyl phosphate L aspartate carbamoyltransferase, no gene assigned. PROTEIN_ASSOCIATION:6B07.fsa_assembly.RAST.CDS.3904
- NADP + L Aspartate => 2 H plus + NADPH + Iminoaspartate in the cytosol_0. L aspartate NADP plus oxidoreductase deaminating, no gene assigned. PROTEIN_ASSOCIATION:6B07.fsa_assembly.RAST.CDS.638
- Isopentenyldiphosphate <=> DMAPP in the cytosol_0. Isopentenyl diphosphate delta3 delta2 isomerase, no gene assigned. PROTEIN_ASSOCIATION:6B07.fsa_assembly.RAST.CDS.3793
- Isopentenyldiphosphate + DMAPP => PPi + H plus + Geranyldiphosphate in the cytosol_0. GPPSYN RXN, no gene assigned. PROTEIN_ASSOCIATION:Unknown
- Isopentenyldiphosphate + Geranyldiphosphate => PPi + H plus + Farnesyldiphosphate in the cytosol_0. Geranyl diphosphate isopentenyl diphosphate geranyltrans transferase, no gene assigned. PROTEIN_ASSOCIATION:Unknown
- Isopentenyldiphosphate + Farnesyldiphosphate => PPi + H plus + trans trans cis Geranylgeranyl diphosphate in the cytosol_0. Farnesyl diphosphate Isopentenyl diphosphate farnesyl cistransferase, no gene assigned. PROTEIN_ASSOCIATION:6B07.fsa_assembly.RAST.CDS.2315
- 7 Isopentenyldiphosphate + trans trans cis Geranylgeranyl diphosphate => 7 PPi + 7 H plus + Bactoprenyl diphosphate in the cytosol_0. 2E 6E farnesyl diphosphate isopentenyl diphosphate cistransferase adding 8 isopentenyl units, no gene assigned. PROTEIN_ASSOCIATION:Unknown
- 4 Isopentenyldiphosphate + Farnesyldiphosphate => 4 PPi + 4 H plus + all trans Heptaprenyl diphosphate in the cytosol_0. 2E 6E farnesyl diphosphate isopentenyl diphosphate farnesyltranstransferase adding 4 isopentenyl units, no gene assigned. PROTEIN_ASSOCIATION:Unknown
- Isopentenyldiphosphate + all trans Heptaprenyl diphosphate => PPi + H plus + Farnesylfarnesylgeraniol in the cytosol_0. R05611, no gene assigned. PROTEIN_ASSOCIATION:Unknown
- 1 4 Dihydroxy 2 naphthoate + Farnesylfarnesylgeraniol => PPi + CO2 + 2 Demethylmenaquinol 8 in the cytosol_0. 1 4 dihydroxy 2 naphthoate octaprenyltransferase, no gene assigned. PROTEIN_ASSOCIATION:6B07.fsa_assembly.RAST.CDS.400
- Farnesylfarnesylgeraniol + 4 Hydroxybenzoate => PPi + H plus + 3 Octaprenyl 4 hydroxybenzoate in the cytosol_0. all trans octaprenyl diphosphate 4 hydroxybenzoate 3 octaprenyltransferase, no gene assigned. PROTEIN_ASSOCIATION:Unknown
- L Serine => NH3 + Pyruvate in the cytosol_0. L serine ammonia lyase, no gene assigned. PROTEIN_ASSOCIATION:((6B07.fsa_assembly.RAST.CDS.389 and 6B07.fsa_assembly.RAST.CDS.389) or 6B07.fsa_assembly.RAST.CDS.541)
- Acetyl CoA + H2O + Pyruvate => H plus + CoA + D Citramalate in the cytosol_0. R07399, no gene assigned. PROTEIN_ASSOCIATION:6B07.fsa_assembly.RAST.CDS.550
- CoA + NAD + Pyruvate => Acetyl CoA + NADH + CO2 in the cytosol_0. pyruvate NAD plus 2 oxidoreductase CoA acetylating, no gene assigned. PROTEIN_ASSOCIATION:(6B07.fsa_assembly.RAST.CDS.23 or 6B07.fsa_assembly.RAST.CDS.22 or (6B07.fsa_assembly.RAST.CDS.3882 or 6B07.fsa_assembly.RAST.CDS.523) or 6B07.fsa_assembly.RAST.CDS.44)
- Acetyl CoA + Butyryl CoA <=> CoA + 3 Oxohexanoyl CoA in the cytosol_0. butanoyl CoA acetyl CoA C butanoyltransferase, no gene assigned. PROTEIN_ASSOCIATION:(6B07.fsa_assembly.RAST.CDS.1662 or 6B07.fsa_assembly.RAST.CDS.1313)
- Acetyl CoA + Oxaloacetate + H2O => H plus + CoA + Citrate in the cytosol_0. acetyl CoA oxaloacetate C acetyltransferase thioester hydrolysing, no gene assigned. PROTEIN_ASSOCIATION:6B07.fsa_assembly.RAST.CDS.2220
- Citrate <=> H2O + cis Aconitate in the cytosol_0. citrate hydro lyase cis aconitate forming, no gene assigned. PROTEIN_ASSOCIATION:(6B07.fsa_assembly.RAST.CDS.1754 or 6B07.fsa_assembly.RAST.CDS.1753)
- Isocitrate <=> H2O + cis Aconitate in the cytosol_0. isocitrate hydro lyase cis aconitate forming, no gene assigned. PROTEIN_ASSOCIATION:(6B07.fsa_assembly.RAST.CDS.1754 or 6B07.fsa_assembly.RAST.CDS.1753)
- Acetyl CoA + H2O + Glyoxalate => H plus + CoA + L Malate in the cytosol_0. acetyl CoA glyoxylate C acetyltransferase thioester hydrolysing carboxymethyl forming, no gene assigned. PROTEIN_ASSOCIATION:6B07.fsa_assembly.RAST.CDS.2110
- L Malate + Menaquinone 8 => Oxaloacetate + Menaquinol 8 in the cytosol_0. Malate dehydrogenase menaquinone 8 as acceptor, no gene assigned. PROTEIN_ASSOCIATION:6B07.fsa_assembly.RAST.CDS.1545
- L Malate + NADP => CO2 + NADPH + Pyruvate in the cytosol_0. S Malate NADP plus oxidoreductaseoxaloacetate decarboxylating, no gene assigned. PROTEIN_ASSOCIATION:6B07.fsa_assembly.RAST.CDS.2371
- L Malate + O2 => Oxaloacetate + H2O2 in the cytosol_0. S Malate oxygen oxidoreductase, no gene assigned. PROTEIN_ASSOCIATION:6B07.fsa_assembly.RAST.CDS.1545
- L Malate + Ubiquinone 8 => Oxaloacetate + Ubiquinol 8 in the cytosol_0. FAD dependent malate dehydrogenase, no gene assigned. PROTEIN_ASSOCIATION:6B07.fsa_assembly.RAST.CDS.1545
- Acetyl CoA + Malonyl acyl carrierprotein => CoA + CO2 + Acetoacetyl ACP in the cytosol_0. FabH, no gene assigned. PROTEIN_ASSOCIATION:(6B07.fsa_assembly.RAST.CDS.3084 or 6B07.fsa_assembly.RAST.CDS.3813 or 6B07.fsa_assembly.RAST.CDS.2309)
- Acetyl CoA + Carboxybiotin carboxyl carrier protein => Holo carboxylase + Malonyl CoA in the cytosol_0. Acetyl CoA carbon dioxide ligase ADP forming, no gene assigned. PROTEIN_ASSOCIATION:(6B07.fsa_assembly.RAST.CDS.150 and 6B07.fsa_assembly.RAST.CDS.1692)
- ATP + H2CO3 + Holo carboxylase => H plus + ADP + Phosphate + Carboxybiotin carboxyl carrier protein in the cytosol_0. biotin carboxyl carrier protein carbon dioxide ligase ADP forming, no gene assigned. PROTEIN_ASSOCIATION:(6B07.fsa_assembly.RAST.CDS.3085 and 6B07.fsa_assembly.RAST.CDS.3086)
- Acetyl CoA + L Homoserine => CoA + O Acetyl L homoserine in the cytosol_0. Acetyl CoA L homoserine O acetyltransferase, no gene assigned. PROTEIN_ASSOCIATION:6B07.fsa_assembly.RAST.CDS.62
- H2S + O Acetyl L homoserine => Homocysteine + Acetate in the cytosol_0. O acetyl L homoserine hydrogen sulfide S 3 amino 3 carboxypropyltransferase, no gene assigned. PROTEIN_ASSOCIATION:(6B07.fsa_assembly.RAST.CDS.64 or 6B07.fsa_assembly.RAST.CDS.521 or 6B07.fsa_assembly.RAST.CDS.61)
- L Serine + Homocysteine <=> H2O + L Cystathionine in the cytosol_0. L serine hydro lyase adding homocysteine L cystathionine forming, no gene assigned. PROTEIN_ASSOCIATION:(6B07.fsa_assembly.RAST.CDS.433 or 6B07.fsa_assembly.RAST.CDS.865)
- Acetyl CoA + Octanoyl CoA <=> CoA + 3 Oxodecanoyl CoA in the cytosol_0. Octanoyl CoA acetyl CoA C acyltransferase, no gene assigned. PROTEIN_ASSOCIATION:6B07.fsa_assembly.RAST.CDS.1313
- Acetyl CoA + Decanoyl CoA <=> CoA + 3 Oxododecanoyl CoA in the cytosol_0. Decanoyl CoA acetyl CoA C acyltransferase, no gene assigned. PROTEIN_ASSOCIATION:6B07.fsa_assembly.RAST.CDS.1313
- Acetyl CoA + ATP + H2CO3 => H plus + ADP + Phosphate + Malonyl CoA in the cytosol_0. Acetyl CoA carbon dioxide ligase ADP forming, no gene assigned. PROTEIN_ASSOCIATION:(6B07.fsa_assembly.RAST.CDS.150 or 6B07.fsa_assembly.RAST.CDS.1692)
- Acetyl CoA + Propionyl CoA <=> CoA + 2 Methylacetoacetyl CoA in the cytosol_0. acetyl CoA propanoyl CoA 2 C acetyltransferase, no gene assigned. PROTEIN_ASSOCIATION:6B07.fsa_assembly.RAST.CDS.1313
- HMG CoA <=> Acetyl CoA + Acetoacetate in the cytosol_0. S 3 hydroxy 3 methylglutaryl CoA acetoacetate lyase acetyl CoA forming, no gene assigned. PROTEIN_ASSOCIATION:6B07.fsa_assembly.RAST.CDS.1863
- Acetyl CoA + Lauroyl CoA => CoA + 3 Oxotetradecanoyl CoA in the cytosol_0. Lauroyl CoA acetyl CoA C acyltransferase, no gene assigned. PROTEIN_ASSOCIATION:Unknown
- Acetyl CoA + D Glucosamine1 phosphate => H plus + CoA + N Acetyl D glucosamine1 phosphate in the cytosol_0. Acetyl CoA D glucosamine 1 phosphate N acetyltransferase, no gene assigned. PROTEIN_ASSOCIATION:Unknown